Path2Models BMID000000142041: Galactose metabolism
Organism: Streptococcus pneumoniae (strain AP200)
32 reactions and 44 genes.
The model assigns no subsystems; reactions are grouped by the KEGG pathway of their KEGG reaction, so a group may be only a fragment of its pathway. Arrows are two-way because the pipeline did not curate directions.

reaction | equation | compartment | EC | gene rule | PMID
alpha-D-Glucose 1-phosphate 1,6-phosphomutase | alpha-D-glucose 6-phosphate(2-) <-> alpha-D-glucose 1-phosphate(2-) | intracellular | 5.4.2.10, 5.4.2.2, 5.4.2.5, 5.4.2.6, 5.4.2.8 | SPAP_1521 or MetaCyc_GHDB_1519_MONOMER | -
UTP:alpha-D-glucose-1-phosphate uridylyltransferase | H(+) + diphosphate(3-) + UDP-D-glucose(2-) <-> H(+) + UTP (3-) + alpha-D-glucose 1-phosphate(2-) | intracellular | 2.7.7.9 | SPAP_2138 or MetaCyc_GHDB_2134_MONOMER | -
UDP-glucose:alpha-D-galactose-1-phosphate uridylyltransferase | alpha-D-galactose 1-phosphate(2-) + UDP-D-glucose(2-) <-> alpha-D-glucose 1-phosphate(2-) + UDP-alpha-D-galactose | intracellular | 2.7.7.12 | SPAP_1825 or SPAP_1848 or MetaCyc_GHDB_1822_MONOMER or MetaCyc_GHDB_1845_MONOMER | -
UDP-glucose 4-epimerase | UDP-D-glucose(2-) <-> UDP-alpha-D-galactose | intracellular | 5.1.3.2 | SPAP_1138 or SPAP_1628 or SPAP_1824 or SPAP_1862 or MetaCyc_GHDB_1136_MONOMER or MetaCyc_GHDB_1625_MONOMER or MetaCyc_GHDB_1821_MONOMER or MetaCyc_GHDB_1859_MONOMER | -
UTP:alpha-D-galactose-1-phosphate uridylyltransferase | H(+) + diphosphate(3-) + UDP-alpha-D-galactose <-> H(+) + UTP (3-) + alpha-D-galactose 1-phosphate(2-) | intracellular | 2.7.7.10 | SPAP_1825 or SPAP_1848 or MetaCyc_GHDB_1822_MONOMER or MetaCyc_GHDB_1845_MONOMER or MetaCyc_GHDB_2134_MONOMER | -
ATP:D-galactose 1-phosphotransferase | H(+) + alpha-D-galactose 1-phosphate(2-) + ADP <-> ATP + D-galactopyranose | intracellular | 2.7.1.6 | SPAP_1849 | -
R03634 | raffinose + D-galactopyranose <-> stachyose + H2O | intracellular | 3.2.1.22 | SPAP_1896 | -
Stachyose fructohydrolase | stachyose + H2O <-> beta-D-fructofuranose + manninotriose | intracellular | 3.2.1.26 | SPAP_1729 or SPAP_1783 | -
R05549 | melibiose + D-galactopyranose <-> manninotriose + H2O | intracellular | 3.2.1.22 | SPAP_1896 | -
Raffinose fructohydrolase | H2O + raffinose <-> melibiose + beta-D-fructofuranose | intracellular | 3.2.1.26 | SPAP_1729 or SPAP_1783 | -
melibiose galactohydrolase | melibiose + H2O <-> D-glucopyranose + D-galactopyranose | intracellular | 3.2.1.20, 3.2.1.22 | SPAP_1896 | -
Raffinose galactohydrolase | H2O + raffinose <-> sucrose + D-galactopyranose | intracellular | 3.2.1.22 | SPAP_1896 | -
Galactosylglycerol galactohydrolase | H2O + 3-beta-D-galactosyl-sn-glycerol <-> alditol + D-galactopyranose | intracellular | 3.2.1.22 | SPAP_1896 | -
Epimelibiose galactohydrolase | H2O + Epimelibiose <-> D-mannopyranose + D-galactopyranose | intracellular | 3.2.1.22 | SPAP_1896 | -
Melibiitol galactohydrolase | H2O + 1-O-β-D-glucopyranosyl-D-mannitol <-> D-glucitol + D-galactopyranose | intracellular | 3.2.1.22 | SPAP_1896 | -
3-O-alpha-D-Galactosyl-1D-myo-inositol galactohydrolase | H2O + alpha-D-galactosyl-(1->3)-1D-myo-inositol <-> myo-inositol + D-galactopyranose | intracellular | 3.2.1.22 | SPAP_1896 | -
Lactose galactohydrolase | H2O + lactose <-> D-galactopyranose + alpha-D-glucose | intracellular | 3.2.1.108, 3.2.1.23 | SPAP_0635 | -
ATP:alpha-D-glucose 6-phosphotransferase | H(+) + alpha-D-glucose 6-phosphate(2-) + ADP <-> ATP + alpha-D-glucose | intracellular | 2.7.1.1, 2.7.1.2 | SPAP_0657 | -
alpha-D-Glucose 6-phosphate phosphohydrolase | H2O + alpha-D-glucose 6-phosphate(2-) <-> phosphate + alpha-D-glucose | intracellular | 3.1.3.9 | SPAP_0657 | -
Galactan galactohydrolase | H2O + galactan <-> galactan + D-galactopyranose | intracellular | 3.2.1.23 | SPAP_0108 or SPAP_0635 | -
UTP:D-Tagatose 6-phosphate 1-phosphotransferase | 2 H(+) + D-tagatose 1,6-bisphosphate + UDP <-> UTP (3-) + D-tagatofuranose 6-phosphate(2-) | intracellular | 2.7.1.11 | SPAP_0925 or SPAP_1218 | -
ATP:D-tagatose-6-phosphate 1-phosphotransferase | H(+) + D-tagatose 1,6-bisphosphate + ADP <-> ATP + D-tagatofuranose 6-phosphate(2-) | intracellular | 2.7.1.11, 2.7.1.144, 2.7.1.145, 2.7.1.56 | SPAP_1218 or SPAP_0925 | -
CTP:D-Tagatose 6-phosphate 1-phosphotransferase | 2 H(+) + D-tagatose 1,6-bisphosphate + CDP <-> CTP(3-) + D-tagatofuranose 6-phosphate(2-) | intracellular | 2.7.1.11 | SPAP_0925 or SPAP_1218 | -
ITP:D-Tagatose 6-phosphate 1-phosphotransferase | 2 H(+) + D-tagatose 1,6-bisphosphate + IDP <-> ITP(3-) + D-tagatofuranose 6-phosphate(2-) | intracellular | 2.7.1.11 | SPAP_0925 or SPAP_1218 | -
D-Galactose 6-phosphate ketol-isomerase | D-tagatofuranose 6-phosphate(2-) <-> D-galactose 6-phosphate | intracellular | 5.3.1.26 | SPAP_1219 or SPAP_1220 | -
Lactose 6-phosphate 6-phosphogalactohydrolase | H2O + lactose 6-phosphate <-> beta-D-glucose + D-galactose 6-phosphate | intracellular | 3.2.1.85 | SPAP_0482 or SPAP_1213 | -
Protein-N(pai)-phosphohistidine:sugar N(pai)-phosphotransferase | 2 H(+) + galactitol 1-phosphate + Protein histidine <-> galactitol + Protein N(pi)-phospho-L-histidine | intracellular | 2.7.1.69 | SPAP_0631 or SPAP_0632 or SPAP_0633 | -
Protein-N(pai)-phosphohistidine:sugar N(pai)-phosphotransferase | 2 H(+) + lactose 6-phosphate + Protein histidine <-> lactose + Protein N(pi)-phospho-L-histidine | intracellular | 2.7.1.69 | SPAP_0481 or SPAP_0483 or SPAP_1214 or SPAP_1215 | -
Protein-N(pai)-phosphohistidine:N-Acetyl-D-galactosamine N(pai)-phosphotransferase | 2 H(+) + Protein histidine + N-acetyl-D-galactosamine 6-phosphate <-> N-acetyl-D-galactosamine + Protein N(pi)-phospho-L-histidine | intracellular | 2.7.1.69 | SPAP_0353 or SPAP_0355 or SPAP_0356 or SPAP_0357 | -
Protein-N(pai)-phosphohistidine:D-Galactosamine N(pai)-phosphotransferase | 2 H(+) + D-galactosamine 6-phosphate + Protein histidine <-> Protein N(pi)-phospho-L-histidine + D-Chondrosamine | intracellular | 2.7.1.69 | SPAP_0353 | -
D-tagatose 1,6-bisphosphate D-glyceraldehyde-3-phosphate-lyase (glycerone-phosphate-forming) | D-tagatose 1,6-bisphosphate <-> D-glyceraldehyde 3-phosphate + glycerone phosphate | intracellular | 4.1.2.40 | SPAP_1217 or MetaCyc_GHDB_591_MONOMER or MetaCyc_GHDB_1215_MONOMER | -
N-acetyl-D-galactosamine 6-phosphate amidohydrolase | H2O + N-acetyl-D-galactosamine 6-phosphate <-> acetate + D-galactosamine 6-phosphate | intracellular | 3.5.1.25 | MetaCyc_GHDB_2080_MONOMER | -